One subsystem of Legionella pneumophila subsp. pneumophila str. Philadelphia 1 (ModelSEED/ProjectNotebooks), a genome-scale metabolic model of Legionella pneumophila subsp. pneumophila str. Philadelphia 1: 9 reactions and 8 genes.
The model file names no subsystems; reactions are grouped by the subsystem or pathway that their identifiers have in BiGG, VMH, KEGG or MetaCyc, so a group may be only a fragment of its pathway.

- 2 NADPH + 2 H+ + HMG-CoA → Mevalonic acid + 2 NADP + CoA in the cytosol. (R)-Mevalonate:NADP+ oxidoreductase (CoA acylating) (EC 1.1.1.34), encoded by peg_894.
- Mevalonic acid + ATP ⇌ ADP + 5-phosphomevalonate in the cytosol. ATP:(R)-mevalonate 5-phosphotransferase (EC 2.7.1.36), encoded by peg_881.
- 5-phosphomevalonate + ATP ⇌ ADP + 5-diphosphomevalonate in the cytosol. ATP:(R)-5-phosphomevalonate phosphotransferase (EC 2.7.4.2), encoded by GAP.
- 5-diphosphomevalonate + ATP → ADP + CO2 + Phosphate + Isopentenyldiphosphate in the cytosol. ATP:(R)-5-diphosphomevalonate carboxy-lyase (dehydrating) (EC 4.1.1.33), encoded by peg_882.
- Farnesyldiphosphate + Isopentenyldiphosphate → PPi + Geranylgeranyl diphosphate in the cytosol. trans,trans-Farnesyl-diphosphate:isopentenyl-diphosphate (EC 2.5.1.29), encoded by peg_65 or peg_2606.
- Isopentenyldiphosphate + Geranyldiphosphate → PPi + Farnesyldiphosphate in the cytosol. Geranyl-diphosphate:isopentenyl-diphosphate geranyltrans-transferase (EC 2.5.1.10), encoded by peg_65 or peg_2606.
- DMAPP + Isopentenyldiphosphate → PPi + Geranyldiphosphate in the cytosol. Dimethylallyl-diphosphate:isopentenyl-diphosphate (EC 2.5.1.1), encoded by peg_65 or peg_2606.
- trans,trans,cis-Geranylgeranyl diphosphate + 7 Isopentenyldiphosphate → 7 PPi + Bactoprenyl diphosphate in the cytosol. di-trans,poly-cis-Decaprenyl-diphosphate:isopentenyl-diphosphate (EC 2.5.1.31), encoded by peg_2134.
- Isopentenyldiphosphate ⇌ DMAPP in the cytosol. Isopentenyl-diphosphate delta3-delta2-isomerase (EC 5.3.3.2), encoded by peg_893.

Subsystem: Terpenoid backbone biosynthesis